One subsystem of Ligilactobacillus_salivarius_MAG_01__testmultiplegenomes.RAST.fbamodel (TheMEMOLab/SalmonMicrobialGenomeAtlas_SMGA), a genome-scale metabolic model of Ligilactobacillus salivarius: 3 reactions and 4 genes.
The model file names no subsystems; reactions are grouped by the subsystem or pathway that their identifiers have in BiGG, VMH, KEGG or MetaCyc, so a group may be only a fragment of its pathway.

- NAD + Glycerol <-> NADH + H+ + Glycerone in the cytosol_0. glycerol NAD plus 2 oxidoreductase (EC 1.1.1.6), encoded by Ligilactobacillus_salivarius_MAG_01__testmultiplegenomes.RAST.CDS.1290.
- ATP + Glycerol -> ADP + H+ + Glycerol-3-phosphate in the cytosol_0. ATP:glycerol 3-phosphotransferase (EC 2.7.1.30), encoded by Ligilactobacillus_salivarius_MAG_01__testmultiplegenomes.RAST.CDS.1008.
- NAD + Glycerol <-> NADH + H+ + D-Glyceraldehyde in the cytosol_0. Glycerol:NAD+ oxidoreductase (EC 1.1.1.-, 1.1.1.1, 1.1.1.21), encoded by Ligilactobacillus_salivarius_MAG_01__testmultiplegenomes.RAST.CDS.1092 or Ligilactobacillus_salivarius_MAG_01__testmultiplegenomes.RAST.CDS.1329.

Subsystem: Glycerolipid metabolism